Organism: Rattus norvegicus
Category: Metabolite Pathway / Metabolic
Propagated by homology from SMP0023422

## Description
A triglyceride (TG, triacylglycerol, TAG, or triacylglyceride) is an ester derived from glycerol and three fatty acids. Triglycerides are the main constituents of body fat in humans and other animals, as well as vegetable fat. They are also present in the blood to enable the bidirectional transference of adipose fat and blood glucose from the liver, and are a major component of human skin oils. (Wikipedia) De novo biosynthesis of triglycerides is also known as the phosphatidic acid pathway, and it is mainly associated with the liver and adipose tissue. All membrane-localized enzymes are coloured dark green in the image. First, dihydroxyacetone phosphate (or glycerone phosphate) from glycolysis is used by the cytosolic enzyme glycerol-3-phosphate dehydrogenase [NAD(+)] to synthesize sn-glycerol 3-phosphate. Second, the mitochondrial outer membrane enzyme glycerol-3-phosphate acyltransferase esterifies an acyl-group to the sn-1 position of sn-glycerol 3-phosphate to form 1-acyl-sn-glycerol 3-phosphate (lysophosphatidic acid or LPA). The next three steps are localized to the endoplasmic reticulum membrane. The enzyme 1-acyl-sn-glycerol-3-phosphate acyltransferase converts LPA into phosphatidic acid (1,2-diacyl-sn-glycerol 3-phosphate) by esterifying an acyl-group to the sn-2 position of the glycerol backbone. Next, magnesium-dependent phosphatidate phosphatase catalyzes the conversion of phosphatidic acid into diacylglycerol. Last, the enzyme diacylglycerol O-acyltransferase synthesizes triacylglycerol from diacylglycerol and a fatty acyl-CoA.

## Proteins
Glycerol-3-phosphate dehydrogenase [NAD(+)], cytoplasmic (Gpd1, Q5I0F4)

## Metabolites
Coenzyme A; DG(22:1(13Z)/15:0/0:0); Dihydroxyacetone phosphate; Erucoyl-CoA; Glycerol 3-phosphate; Hydrogen Ion; LysoPA(22:1(13Z)/0:0); NAD; NADH; PA(22:1(13Z)/15:0); Pentadecanoyl-CoA; Phosphate; Stearidonoyl-CoA; TG(22:1(13Z)/15:0/18:4(6Z,9Z,12Z,15Z)); Water

## Reactions among these elements
1. Dihydroxyacetone phosphate + NADH => Glycerol 3-phosphate + NAD; enzyme: Glycerol-3-phosphate dehydrogenase [NAD(+)], cytoplasmic
2. Erucoyl-CoA + Glycerol 3-phosphate => Coenzyme A + LysoPA(22:1(13Z)/0:0); enzyme: Glycerol-3-phosphate acyltransferase (Gpat2)
3. LysoPA(22:1(13Z)/0:0) + Pentadecanoyl-CoA => Coenzyme A + PA(22:1(13Z)/15:0); enzyme: 1-Acyl-sn-glycerol-3-phosphate acyltransferase
4. PA(22:1(13Z)/15:0) + Water => DG(22:1(13Z)/15:0/0:0) + Phosphate; enzyme: Phosphatidate phosphatase
5. DG(22:1(13Z)/15:0/0:0) + Stearidonoyl-CoA => TG(22:1(13Z)/15:0/18:4(6Z,9Z,12Z,15Z)) + Coenzyme A; enzyme: Diacylglycerol O-acyltransferase

## References
PMID 15057822, PMID 22673903

Pathway: De Novo Triacylglycerol Biosynthesis TG(22:1(13Z)/15:0/18:4(6Z,9Z,12Z,15Z)) (SMP0172246, PW173915)